# Phenylalanine metabolism - Xanthomonas citri pv. citri NT17
KEGG pathway xcn00360
Organism: Xanthomonas citri pv. citri NT17 (Prokaryotes > Bacteria > other Gammaproteobacteria > Xanthomonas)
Derived from the reference map by orthology, which does not show that the pathway is active here.
Class: Metabolism > Amino acid metabolism

## Reactions
trans-Cinnamate => cis-3-(3-Carboxyethenyl)-3,5-cyclohexadiene-1,2-diol. trans-Cinnamate + Oxygen + NADH + H+ <=> cis-3-(3-Carboxyethenyl)-3,5-cyclohexadiene-1,2-diol + NAD+ (R06783, EC 1.14.12.19). Catalysed by 3-phenylpropionate/trans-cinnamate dioxygenase ferredoxin component: J169_03123.
2-Hydroxy-2,4-pentadienoate => 4-Hydroxy-2-oxopentanoate. 2-Hydroxy-2,4-pentadienoate + H2O <=> 4-Hydroxy-2-oxopentanoate (R02601, EC 4.2.1.80). Catalysed by 2-keto-4-pentenoate hydratase: J169_00274.
Phenylpropanoate => cis-3-(Carboxy-ethyl)-3,5-cyclo-hexadiene-1,2-diol. Phenylpropanoate + Oxygen + NADH + H+ <=> cis-3-(Carboxy-ethyl)-3,5-cyclo-hexadiene-1,2-diol + NAD+ (R06782, EC 1.14.12.19). Catalysed by 3-phenylpropionate/trans-cinnamate dioxygenase ferredoxin component: J169_03123.
Phenylpyruvate <=> L-Phenylalanine. L-Phenylalanine + 2-Oxoglutarate <=> Phenylpyruvate + L-Glutamate (R00694, EC 2.6.1.57, 2.6.1.9). Catalysed by histidinol-phosphate aminotransferase: J169_01777, J169_03605, J169_01983; aromatic-amino-acid transaminase: J169_00235.
D-Phenylalanine => Phenylpyruvate. D-Phenylalanine + H2O + Quinone <=> Phenylpyruvate + Ammonia + Hydroquinone (R01374, EC 1.4.5.1). Catalysed by D-amino-acid dehydrogenase: J169_02931, J169_03870.
Phenylpyruvate => 2-Hydroxyphenylacetate. Phenylpyruvate + Oxygen <=> 2-Hydroxyphenylacetate + CO2 (R01372, EC 1.13.11.27). Catalysed by 4-hydroxyphenylpyruvate dioxygenase: J169_00572.
2-Phenylacetamide => Phenylacetic acid. 2-Phenylacetamide + H2O <=> Phenylacetic acid + Ammonia (R02540, EC 3.5.1.4). Catalysed by amidase: J169_01125.
L-Phenylalanine => 2-Phenylacetamide. L-Phenylalanine + Oxygen <=> 2-Phenylacetamide + CO2 (R00698, EC 1.11.1.21). Catalysed by catalase-peroxidase: J169_01439.
Phenethylamine <=> Phenylacetaldehyde. Phenethylamine + Oxygen + H2O <=> Phenylacetaldehyde + Ammonia + Hydrogen peroxide (R02613, EC 1.4.3.4). Catalysed by monoamine oxidase: J169_03608.
L-Phenylalanine => L-Tyrosine. Tetrahydrobiopterin + L-Phenylalanine + Oxygen <=> Dihydrobiopterin + L-Tyrosine + H2O (R01795, EC 1.14.16.1). Catalysed by phenylalanine-4-hydroxylase: J169_00286.
